Path2Models BMID000000142570: Ascorbate and aldarate metabolism
Organism: Pseudomonas putida (strain DOT-T1E)
7 reactions and 9 genes.
The model assigns no subsystems; reactions are grouped by the KEGG pathway of their KEGG reaction, so a group may be only a fragment of its pathway. Arrows are two-way because the pipeline did not curate directions.

- H2O + 5-dehydro-4-deoxy-D-glucarate(2-) <-> D-glucarate in the intracellular. D-Glucarate hydro-lyase (EC 4.2.1.40), encoded by T1E_0686. KEGG R02752.
- H2O + 2-dehydro-3-deoxy-D-glucarate(2-) <-> D-glucarate in the intracellular. D-glucarate hydro-lyase (EC 4.2.1.40), encoded by T1E_0686. KEGG R08056.
- 3 H(+) + NADH(2-) + D-glucarate <-> D-glucurono-6,3-lactone + 2 H2O + NAD(+) in the intracellular. D-Glucuronolactone:NAD+ oxidoreductase (EC 1.2.1.3), encoded by T1E_2698 or T1E_2767 or T1E_2684 or T1E_4523. KEGG R02957.
- H2O + UDP-D-glucose(2-) + 2 NAD(+) <-> 3 H(+) + 2 NADH(2-) + UDP-alpha-D-glucuronate(3-) in the intracellular. UDP-glucose:NAD+ 6-oxidoreductase (EC 1.1.1.22), encoded by T1E_3041 or T1E_3813. KEGG R00286.
- H2O + 5-dehydro-4-deoxy-D-glucarate(2-) <-> D-galactarate in the intracellular. galactarate hydro-lyase (5-dehydro-4-deoxy-D-glucarate-forming) (EC 4.2.1.42), encoded by T1E_0928. KEGG R05608.
- H(+) + 5-dehydro-4-deoxy-D-glucarate(2-) <-> CO(2) + H2O + 2,5-dioxopentanoate in the intracellular. 5-Dehydro-4-deoxy-D-glucarate hydro-lyase (decarboxylating) (EC 4.2.1.41), encoded by T1E_0930. KEGG R02279.
- H2O + NADP(+) + 2,5-dioxopentanoate <-> 2 H(+) + 2-oxoglutarate + NADPH in the intracellular. 2,5-dioxopentanoate:NADP+ 5-oxidoreductase (EC 1.2.1.-, 1.2.1.26, 1.2.1.3), encoded by T1E_2698 or T1E_2767. KEGG R00264.

Genes: T1E_3041, T1E_3813, T1E_2698, T1E_2767, T1E_0686, T1E_0928, T1E_0930, T1E_2684, T1E_4523